One subsystem of 1262870.0 (lanl/friendlyNets), a genome-scale metabolic model of Dialister sp. CAG:486: 6 reactions and 5 genes.
The model file names no subsystems; reactions are grouped by the subsystem or pathway that their identifiers have in BiGG, VMH, KEGG or MetaCyc, so a group may be only a fragment of its pathway.

1. ATP:pyridoxal 5'-phosphotransferase, EC 2.7.1.35
   Pyridoxal + ATP -> Pyridoxal phosphate + ADP + H+  (cytosol)
   Genes: CDA49731.1

2. O-Phospho-4-hydroxy-L-threonine phospho-lyase (adding water), EC 4.2.3.1
   4-(Phosphonooxy)-threonine + H2O -> 4-Hydroxy-L-threonine + Phosphate  (cytosol)
   Genes: CDA49093.1

3. ATP:pyridoxine 5'-phosphotransferase, EC 2.7.1.-, 2.7.1.35
   Pyridoxol + ATP -> Pyridoxine phosphate + ADP + H+  (cytosol)
   Genes: CDA49731.1

4. ATP:pyridoxal 5'-phosphotransferase, EC 2.7.1.35
   PM + ATP -> Pyridoxamine phosphate + ADP + H+  (cytosol)
   Genes: CDA49731.1

5. Pyridoxal 5-phosphate synthase
   L-Glutamine + Glyceraldehyde3-phosphate + D-Ribulose5-phosphate -> 3 H2O + Phosphate + Pyridoxal phosphate + L-Glutamate + H+  (cytosol)
   Genes: CDA47845.1 or CDA47842.1

6. O-Phospho-4-hydroxy-L-threonine:2-oxoglutarate aminotransferase, EC 2.6.1.52
   2-Oxoglutarate + 4-(Phosphonooxy)-threonine <-> 2-Oxo-3-hydroxy-4-phosphobutanoate + L-Glutamate  (cytosol)
   Genes: CDA47512.1

Genes: CDA49731.1, CDA49093.1, CDA47845.1, CDA47842.1, CDA47512.1

Subsystem: Vitamin B6 metabolism